1598.864 (emmamglass/ProbioticsAndWomensHealth): Fructose and mannose metabolism
Organism: Limosilactobacillus reuteri
8 reactions and 10 genes.
The model file names no subsystems; reactions are grouped by the subsystem or pathway that their identifiers have in BiGG, VMH, KEGG or MetaCyc, so a group may be only a fragment of its pathway.
Identifiers like lfr:LC40_0272 are KEGG genes, often of other species, which seem to stand in for this genome's matching genes.

1. D-mannose-6-phosphate aldose-ketose-isomerase, EC 5.3.1.8
   D-mannose-6-phosphate <-> 6-O-phosphonato-beta-D-fructofuranose  (cytosol)
   Genes: lfr:LC40_0272 or lpg:BB562_05620 or lre:Lreu_1575

2. ATP:D-fructose 6-phosphotransferase, EC 2.7.1.1, 2.7.1.4
   ATP + D-Fructose <-> ADP + H+ + 6-O-phosphonato-beta-D-fructofuranose  (cytosol)
   Genes: lrt:LRI_1061

3. Protein-N(pai)-phosphohistidine:sugar N(pai)-phosphotransferase, EC 2.7.1.69
   D-Mannitol + Protein N-pros-phosphohistidine <-> Protein histidine + 1-O-phosphonato-D-mannitol  (cytosol)
   Genes: dat:HRM2_08670

4. Protein-N(pai)-phosphohistidine:sugar N(pai)-phosphotransferase, EC 2.7.1.69
   D-Fructose + Protein N-pros-phosphohistidine <-> D-fructose-1-phosphate + Protein histidine  (cytosol)
   Genes: vbs:EGM51_02245

5. D-Fructose 1-phosphate D-glyceraldehyde-3-phosphate-lyase, EC 4.1.2.13
   D-fructose-1-phosphate <-> D-Glyceraldehyde + Glycerone-phosphate  (cytosol)
   Genes: lre:Lreu_0238

6. beta-D-Fructan fructohydrolase, EC 3.2.1.80
   Levan + H2O <-> D-Fructose  (cytosol)
   Genes: marf:CJ739_2575

7. D-Glucitol:NAD+ 2-oxidoreductase, EC 1.1.1.124, 1.1.1.138, 1.1.1.14
   Sorbitol + NAD <-> NADH + H+ + D-Fructose  (cytosol)
   Genes: lko:ABN16_04195

8. Mannose-1-Phosphate Guanylyltransferase, EC 2.7.7.13
   D-Mannose1-phosphate + GTP -> GDP-mannose + PPi  (cytosol)
   Genes: ful:C4N20_04100